Pathway: Epithelial cell signaling in Helicobacter pylori infection - Sulfurospirillum diekertiae ACSTCE
KEGG pathway sult05120
Organism: Sulfurospirillum diekertiae ACSTCE (Prokaryotes > Bacteria > Campylobacterota > Sulfurospirillum)
The steps and any description are KEGG's general ones. This genome's genes are matched to them by orthology.
Only part of this genome's gene assignments is listed here.
Class: Human Diseases > Infectious disease: bacterial

## Interactions and regulation (reference wiring, genes placed by orthology)
* Key: -> activation, -| inhibition, => induced expression, =| repressed expression, --- binding, -+- dissociation, ..> indirect effect, -/- lost interaction, ... state change.
* Ammonia is linked to the complex of ureC + FA592_05295 [ureAB] (relation type not given)

## Genes
* ureC (FA592_05290): urease subunit alpha [K01428; EC 3.5.1.5]
* FA592_02730: U32 family peptidase [K08303; EC 3.4.-.-]
* FA592_05295: urease subunit beta [K14048; EC 3.5.1.5]
